Lysine biosynthesis in Lacticaseibacillus rhamnosus MTCC 5462
Subsystem of Lactobacillus rhamnosus MTCC 5462 (Tjmoutinho/Lactobacillus), a genome-scale metabolic model of Lacticaseibacillus rhamnosus MTCC 5462. It holds 8 reactions and 7 genes.
The model file names no subsystems; reactions are grouped by the subsystem or pathway that their identifiers have in BiGG, VMH, KEGG or MetaCyc, so a group may be only a fragment of its pathway.

reaction | equation | compartment | EC | gene rule | PMID
Acetyl-L,L-diaminopimelate aminotransferase | 2-Oxoglutarate + N-acetyl-LL-2,6-diaminopimelate ⇌ L-Glutamate + L-2-Acetamido-6-oxopimelate | cytosol | 2.6.1.- | 947828_._9_._peg_._982 | -
Acetyl-CoA:L-2,3,4,5-tetrahydrodipicolinate N2-acetyltransferase | H2O + Acetyl-CoA + tetrahydrodipicolinate ⇌ CoA + L-2-Acetamido-6-oxopimelate | cytosol | 2.3.1.89 | 947828_._9_._peg_._2860 | -
N6-Acetyl-LL-2,6-diaminoheptanedioate amidohydrolase | H2O + N-acetyl-LL-2,6-diaminopimelate ⇌ Acetate + LL-2,6-Diaminopimelate | cytosol | 3.5.1.47 | 947828_._9_._peg_._2858 or 947828_._9_._peg_._2859 | -
LL-2,6-Diaminoheptanedioate 2-epimerase | LL-2,6-Diaminopimelate ⇌ meso-2,6-Diaminopimelate | cytosol | 5.1.1.7 | 947828_._9_._peg_._2902 or 947828_._9_._peg_._2903 | -
meso-2,6-diaminoheptanedioate carboxy-lyase (L-lysine-forming) | H+ + meso-2,6-Diaminopimelate ⇌ CO2 + L-Lysine | cytosol | 4.1.1.20 | 947828_._9_._peg_._2861 | -
UDP-N-acetylmuramoyl-L-alanyl-D-glutamate:(L)-meso-2,6-diaminoheptanedioate gamma-ligase (ADP-forming) | ATP + meso-2,6-Diaminopimelate + UDP-N-acetylmuramoyl-L-alanyl-D-glutamate → ADP + Phosphate + H+ + UDP-N-acetylmuramoyl-L-alanyl-D-gamma-glutamyl-meso-2-6-diaminopimelate | cytosol | 6.3.2.13 | - | -
UDP-N-acetylmuramoyl-L-alanyl-D-glutamyl-meso-2,6-diaminoheptanedioate:D-alanyl-D-alanine ligase(ADP-forming) | ATP + Ala-Ala + UDP-N-acetylmuramoyl-L-alanyl-D-gamma-glutamyl-meso-2-6-diaminopimelate → ADP + Phosphate + H+ + UDP-N-acetylmuramoyl-L-alanyl-D-glutamyl-6-carboxy-L-lysyl-D-alanyl- D-alanine | cytosol | 6.3.2.10, 6.3.2.15 | - | -
rxn03012 | L-2-Amino-6-oxopimelate → H2O + H+ + tetrahydrodipicolinate | cytosol | 3.5.99.- | - | -

Genes: 947828_._9_._peg_._982, 947828_._9_._peg_._2860, 947828_._9_._peg_._2902, 947828_._9_._peg_._2903, 947828_._9_._peg_._2858, 947828_._9_._peg_._2859, 947828_._9_._peg_._2861